EMBL GEMs Christensenella massiliensis Marseille P2438: Citric Acid Cycle
Organism: Christensenella massiliensis Marseille P2438
9 reactions and 8 genes.
The model file names no subsystems; reactions are grouped by the subsystem or pathway that their identifiers have in BiGG, VMH, KEGG or MetaCyc, so a group may be only a fragment of its pathway.

1. Oxoglutarate dehydrogenase (dihydrolipoamide S-succinyltransferase) (AKGDb), EC 2.3.1.61
   CoA + S Succinyldihydrolipoamide → Succinyl-CoA + Dihydrolipoamide  (cytosol)
   Genes: WP_079545778.1

2. Fumarase (FUM), EC 4.2.1.2
   Fumarate + H2O ⇌ L-Malate  (cytosol)
   Genes: WP_079545448.1

3. Malate dehydrogenase (MDH), EC 1.1.1.37
   L-Malate + NAD+ ⇌ H+ + NADH + Oxaloacetate  (cytosol)
   Genes: WP_079545449.1

4. Citrate synthase (CS), EC 2.3.3.3
   Acetyl-CoA + H2O + Oxaloacetate → Citrate + CoA + H+  (cytosol)
   Genes: WP_079545880.1 or WP_079547541.1

5. Aconitase (ACONT), EC 4.2.1.3
   Citrate ⇌ Isocitrate  (cytosol)
   Genes: WP_079545728.1

6. Aconitase (half-reaction B, Isocitrate hydro-lyase) (ACONTb), EC 4.2.1.3
   Cis-Aconitate + H2O ⇌ Isocitrate  (cytosol)
   Genes: WP_079545728.1

7. Isocitrate dehydrogenase (NADP) (ICDHyr), EC 1.1.1.42
   Isocitrate + NADP+ ⇌ 2-Oxoglutarate + CO2 + NADPH  (cytosol)
   Genes: WP_079547197.1

8. Aconitase (half-reaction A, Citrate hydro-lyase) (ACONTa), EC 4.2.1.3
   Citrate ⇌ Cis-Aconitate + H2O  (cytosol)
   Genes: WP_079545728.1

9. Succinate dehydrogenase (SUCD1), EC 1.3.5.1
   FADH2 + Fumarate → FAD + Succinate  (cytosol)
   Genes: WP_079547654.1